Glycerolipid metabolism - Streptomyces sp. ICC1
KEGG pathway stii00561
Organism: Streptomyces sp. ICC1 (Prokaryotes > Bacteria > Actinomycetota > Streptomyces)
The steps and any description are KEGG's general ones. This genome's genes are matched to them by orthology.
Only part of this genome's gene assignments is listed here.
Class: Metabolism > Lipid metabolism

## Reactions
Glycerol => sn-Glycerol 3-phosphate. ATP + Glycerol <=> ADP + sn-Glycerol 3-phosphate (R00847, EC 2.7.1.30). Catalysed by glycerol kinase: glpK (DRB96_27740).
Glycerone => Glycerone phosphate. Phosphoenolpyruvate + Glycerone <=> Pyruvate + Glycerone phosphate (R01012, EC 2.7.1.121). Catalysed by phosphoenolpyruvate---glycerone phosphotransferase subunit DhaL: dhaL (DRB96_34570).
D-Glyceraldehyde <=> D-Glycerate. D-Glyceraldehyde + NAD+ + H2O <=> D-Glycerate + NADH + H+ (R01752, EC 1.2.1.3). Catalysed by aldehyde dehydrogenase (NAD+): DRB96_12865, DRB96_28465.
